One subsystem of Gut microbiome atlas model msp_0362, a genome-scale metabolic model of Clostridium saudiense (metagenomic species pangenome msp_0362): 16 reactions.
The model file names no subsystems; reactions are grouped by the subsystem or pathway that their identifiers have in BiGG, VMH, KEGG or MetaCyc, so a group may be only a fragment of its pathway.

reaction | equation | compartment | EC | gene rule | PMID
(R)-Mevalonate:NAD+ oxidoreductase (CoA-acetylating) | 2 NAD + CoA + Mevalonic acid ⇌ 2 NADH + 2 H+ + HMG-CoA | cytosol | 1.1.1.88 | - | -
ATP:(R)-5-phosphomevalonate phosphotransferase | ATP + 5-phosphomevalonate ⇌ ADP + 5-diphosphomevalonate | cytosol | 2.7.4.2 | - | -
ATP:(R)-5-diphosphomevalonate carboxy-lyase (dehydrating) | ATP + 5-diphosphomevalonate → ADP + Phosphate + CO2 + Isopentenyldiphosphate | cytosol | 4.1.1.33 | - | -
Isopentenyl-diphosphate delta3-delta2-isomerase | Isopentenyldiphosphate ⇌ DMAPP | cytosol | 5.3.3.2 | - | -
Dimethylallyl-diphosphate:isopentenyl-diphosphate | Isopentenyldiphosphate + DMAPP → PPi + Geranyldiphosphate | cytosol | 2.5.1.1, 2.5.1.10, 2.5.1.29 | - | -
Geranyl-diphosphate:isopentenyl-diphosphate geranyltrans-transferase | Isopentenyldiphosphate + Geranyldiphosphate → PPi + Farnesyldiphosphate | cytosol | 2.5.1.1, 2.5.1.10, 2.5.1.29 | - | -
trans,trans-Farnesyl-diphosphate:isopentenyl-diphosphate | Isopentenyldiphosphate + Farnesyldiphosphate → PPi + Geranylgeranyl diphosphate | cytosol | 2.5.1.29 | - | -
decaprenyl synthase | 7 Isopentenyldiphosphate + Farnesyldiphosphate → 7 PPi + all trans Decaprenyl diphosphate | cytosol | 2.5.1.91 | - | -
di-trans,poly-cis-Decaprenyl-diphosphate:isopentenyl-diphosphate | 7 Isopentenyldiphosphate + trans,trans,cis-Geranylgeranyl diphosphate → 7 PPi + Bactoprenyl diphosphate | cytosol | 2.5.1.31 | - | -
CTP: 2-C-Methyl-D-erythritol 4-phosphate cytidylyltransferase | CTP + 2-C-methyl-D-erythritol4-phosphate ⇌ PPi + 4--cytidine5-diphospho-2-C-methyl-D-erythritol | cytosol | 2.7.7.60 | - | -
ATP: 4-(Cytidine 5'-diphospho)-2-C-methyl-D-erythritol | ATP + 4--cytidine5-diphospho-2-C-methyl-D-erythritol ⇌ ADP + 2-phospho-4--cytidine5-diphospho-2-C-methyl-D-erythritol | cytosol | 2.7.1.148 | - | -
2-Phospho-4-(cytidine 5'-diphospho)-2-C-methyl-D-erythritol | CMP + 2-C-methyl-D-erythritol2-4-cyclodiphosphate → 2-phospho-4--cytidine5-diphospho-2-C-methyl-D-erythritol | cytosol | 4.6.1.12 | - | -
1-Deoxy-D-xylulose-5-phosphate isomeroreductase | NADP + 2-C-methyl-D-erythritol4-phosphate ⇌ NADPH + H+ + 1-deoxy-D-xylulose5-phosphate | cytosol | 1.1.1.267 | - | -
(E)-4-hydroxy-3-methylbut-2-en-1-yl-diphosphate:oxidized ferredoxinoxidoreductase (hydrating) | 2-C-methyl-D-erythritol2-4-cyclodiphosphate + 2 Reducedferredoxin ⇌ H2O + 1-Hydroxy-2-methyl-2-butenyl 4-diphosphate + 2 Oxidizedferredoxin | cytosol | 1.17.7.1 | - | -
isopentenyl-diphosphate:NAD(P)+ oxidoreductase | NADPH + H+ + 1-Hydroxy-2-methyl-2-butenyl 4-diphosphate → H2O + NADP + Isopentenyldiphosphate | cytosol | 1.17.1.2 | - | -
1-hydroxy-2-methyl-2-(E)-butenyl 4-diphosphate reductase (dmpp) | NADH + H+ + 1-Hydroxy-2-methyl-2-butenyl 4-diphosphate → H2O + NAD + DMAPP | cytosol | 1.17.1.2 | - | -

Subsystem: Terpenoid backbone biosynthesis